Tyrosine, Tryptophan, and Phenylalanine Metabolism in an organism or community that the file does not name
Subsystem of iECO103_1326 (pascalaldo/bigg_models_data), a genome-scale metabolic model of an organism or community that the file does not name. It holds 23 reactions and 24 genes.

1. 3-deoxy-D-arabino-heptulosonate 7-phosphate synthetase (DDPA), EC 2.5.1.54
   D-Erythrose 4-phosphate + H2O + Phosphoenolpyruvate -> 2-Dehydro-3-deoxy-D-arabino-heptonate 7-phosphate + Phosphate  (cytosol)
   Genes: ECO103_3175 or ECO103_0742 or ECO103_1848

2. 3-dehydroquinate synthase (DHQS), EC 4.2.3.4
   2-Dehydro-3-deoxy-D-arabino-heptonate 7-phosphate -> Phosphate + 3-Dehydroquinate  (cytosol)
   Genes: ECO103_4107

3. 3-dehydroquinate dehydratase, irreversible (DHQTi), EC 4.2.1.10
   3-Dehydroquinate -> H2O + 3-Dehydroshikimate  (cytosol)
   Genes: ECO103_1836

4. shikimate dehydrogenase (SHK3Dr), EC 1.1.1.25, 1.1.1.282
   3-Dehydroshikimate + H+ + NADPH <-> Shikimate + NADP+  (cytosol)
   Genes: ECO103_1835 or ECO103_4013

5. shikimate kinase (SHKK), EC 2.7.1.71
   Shikimate + ATP -> Shikimate 5-phosphate + H+ + ADP  (cytosol)
   Genes: ECO103_4108 or ECO103_0363

6. 3-phosphoshikimate 1-carboxyvinyltransferase (PSCVT), EC 2.5.1.19
   Shikimate 5-phosphate + Phosphoenolpyruvate <-> 5-O-(1-Carboxyvinyl)-3-phosphoshikimate + Phosphate  (cytosol)
   Genes: ECO103_0951

7. chorismate synthase (CHORS), EC 4.2.3.5
   5-O-(1-Carboxyvinyl)-3-phosphoshikimate -> chorismate + Phosphate  (cytosol)
   Genes: ECO103_2794

8. anthranilate synthase (ANS), EC 4.1.3.27
   chorismate + L-Glutamine -> H+ + L-Glutamate + Pyruvate + Anthranilate  (cytosol)
   Genes: ECO103_1425 and ECO103_1426

9. acetyl-CoA:anthranilate acetyltransferase (ACANTHAT)
   Acetyl-CoA + Anthranilate -> CoA + N-Acetylanthranilate  (cytosol)
   Genes: ECO103_1593

10. anthranilate phosphoribosyltransferase (ANPRT), EC 2.4.2.18
   5-Phospho-alpha-D-ribose 1-diphosphate + Anthranilate -> Diphosphate + N-(5-Phospho-D-ribosyl)anthranilate  (cytosol)
   Genes: ECO103_1425

11. phosphoribosylanthranilate isomerase (irreversible) (PRAIi), EC 5.3.1.24
   N-(5-Phospho-D-ribosyl)anthranilate -> 1-(2-Carboxyphenylamino)-1-deoxy-D-ribulose 5-phosphate  (cytosol)
   Genes: ECO103_1424

12. indole-3-glycerol-phosphate synthase (IGPS), EC 4.1.1.48
   1-(2-Carboxyphenylamino)-1-deoxy-D-ribulose 5-phosphate + H+ -> C'-(3-Indolyl)-glycerol 3-phosphate + H2O + CO2  (cytosol)
   Genes: ECO103_1424

13. tryptophan synthase (indoleglycerol phosphate) (TRPS1), EC 4.2.1.20
   C'-(3-Indolyl)-glycerol 3-phosphate + L-Serine -> L-Tryptophan + Glyceraldehyde 3-phosphate + H2O  (cytosol)
   Genes: ECO103_1422 and ECO103_1423

14. Tryptophanase (L-tryptophan) (TRPAS2), EC 4.1.99.1
   L-Tryptophan + H2O <-> Indole + Ammonium + Pyruvate  (cytosol)
   Genes: ECO103_4450

15. tryptophan synthase (indole) (TRPS2), EC 4.2.1.122, 4.2.1.20
   Indole + L-Serine -> L-Tryptophan + H2O  (cytosol)
   Genes: ECO103_1422 and ECO103_1423

16. tryptophan synthase (indoleglycerol phosphate) (TRPS3), EC 4.1.2.8, 4.2.1.20
   C'-(3-Indolyl)-glycerol 3-phosphate -> Glyceraldehyde 3-phosphate + Indole  (cytosol)
   Genes: ECO103_1422 and ECO103_1423

17. phenylalanine transaminase (PHETA1), EC 2.6.1.1, 2.6.1.5, 2.6.1.57
   L-Phenylalanine + 2-Oxoglutarate <-> Phenylpyruvate + L-Glutamate  (cytosol)
   Genes: ECO103_4803 or ECO103_0973 or ECO103_4394

18. tyrosine transaminase (TYRTA), EC 2.6.1.1, 2.6.1.5, 2.6.1.57
   2-Oxoglutarate + L-Tyrosine <-> 3-(4-Hydroxyphenyl)pyruvate + L-Glutamate  (cytosol)
   Genes: ECO103_4803 or ECO103_0973

19. chorismate mutase (CHORM), EC 5.4.99.5
   chorismate -> Prephenate  (cytosol)
   Genes: ECO103_3173 or ECO103_3174

20. prephenate dehydrogenase (PPND), EC 1.3.1.12
   Prephenate + NAD+ -> NADH + 3-(4-Hydroxyphenyl)pyruvate + CO2  (cytosol)
   Genes: ECO103_3174

21. prephenate dehydratase (PPNDH), EC 4.2.1.51, 4.2.1.91
   Prephenate + H+ -> Phenylpyruvate + H2O + CO2  (cytosol)
   Genes: ECO103_3173

22. Quinate dehydrogenase (QUINDH), EC 1.1.1.24, 1.1.1.282
   Quinate + NAD+ <-> NADH + 3-Dehydroquinate + 2 H+  (cytosol)
   Genes: ECO103_1835

23. phospho-L-tyrosine phosphatase (periplasmic) (TYRPpp)
   Phosphotyrosine + H2O -> Phosphate + L-Tyrosine  (periplasm)
   Genes: ECO103_4805